Lactobacillus plantarum strain 8 RA-3 (Tjmoutinho/Lactobacillus): Aminobenzoate degradation
Organism: Lactiplantibacillus plantarum
3 reactions and 2 genes.
The model file names no subsystems; reactions are grouped by the subsystem or pathway that their identifiers have in BiGG, VMH, KEGG or MetaCyc, so a group may be only a fragment of its pathway.

1. Acylamide aminohydrolase, EC 3.5.1.4
   H2O + Benzamide => NH3 + Benzoate  (cytosol)
   Genes: 1590_._172_._peg_._1656

2. rxn03721, EC 3.1.8.1
   H2O + DNTP <=> H+ + PNP + DETP  (cytosol)
   Genes: 1590_._172_._peg_._25

3. rxn03837, EC 3.1.8.1
   H2O + Paraoxon <=> H+ + PNP + Diethylphosphoric acid  (cytosol)
   Genes: 1590_._172_._peg_._25

Genes: 1590_._172_._peg_._1656, 1590_._172_._peg_._25